Cardiolipin Biosynthesis CL(i-13:0/16:0/i-16:0/17:0) (SMP0686838)

Organism: Rattus norvegicus
Category: Metabolite Pathway / Metabolic
Propagated by homology from SMP0235541

Description:
Cardiolipin (CL) is an important component of the inner mitochondrial membrane where it constitutes about 20% of the total lipid composition. It is essential for the optimal function of numerous enzymes that are involved in mitochondrial energy metabolism (Wikipedia). Cardiolipin biosynthesis occurs mainly in the mitochondria, but there also exists an alternative synthesis route for CDP-diacylglycerol that takes place in the endoplasmic reticulum. This second route may supplement this pathway. All membrane-localized enzymes are coloured dark green in the image. First, dihydroxyacetone phosphate (or glycerone phosphate) from glycolysis is used by the cytosolic enzyme glycerol-3-phosphate dehydrogenase [NAD(+)] to synthesize sn-glycerol 3-phosphate. Second, the mitochondrial outer membrane enzyme glycerol-3-phosphate acyltransferase esterifies an acyl-group to the sn-1 position of sn-glycerol 3-phosphate to form 1-acyl-sn-glycerol 3-phosphate (lysophosphatidic acid or LPA). Third, the enzyme 1-acyl-sn-glycerol-3-phosphate acyltransferase converts LPA into phosphatidic acid (PA or 1,2-diacyl-sn-glycerol 3-phosphate) by esterifying an acyl-group to the sn-2 position of the glycerol backbone. PA is then transferred to the inner mitochondrial membrane to continue cardiolipin synthesis. Fourth, magnesium-dependent phosphatidate cytidylyltransferase catalyzes the conversion of PA into CDP-diacylglycerol. Fifth, CDP-diacylglycerol--glycerol-3-phosphate 3-phosphatidyltransferase synthesizes phosphatidylglycerophosphate (PGP). Sixth, phosphatidylglycerophosphatase and protein-tyrosine phosphatase dephosphorylates PGP to form phosphatidylglycerol (PG). Last, cardiolipin synthase catalyzes the synthesis of cardiolipin by transferring a phosphatidyl group from a second CDP-diacylglycerol to PG. It requires a divalent metal cation cofactor.

References:
PMID 15057822, PMID 22673903, PMID 15489334, PMID 15632090